One subsystem of YL2 (AGStecher/OMM12-Resource), a genome-scale metabolic model of Bifidobacterium animalis: 8 reactions and 3 genes.

1. glutathione gamma-glutamylaminopeptidase, EC 3.4.19.13
   H2O + GSH => L-Glutamate + Cys-Gly  (cytosol)

2. L-Cysteine hydrogen-sulfide-lyase (deaminating; pyruvate-forming), EC 4.4.1.13, 4.4.1.6, 4.4.1.8
   H2O + L-Cysteine => Pyruvate + H+ + NH3 + H2S  (cytosol)
   Genes: QQQ89989_1 or QQQ90389_1 or QQQ90444_1

3. L-Cystine L-Cysteine-lyase (deaminating), EC 4.4.1.13, 4.4.1.6, 4.4.1.8
   H2O + L-Cystine <=> Pyruvate + NH3 + Thiocysteine  (cytosol)
   Genes: QQQ89989_1 or QQQ90389_1 or QQQ90444_1

4. Cystathionine L-homocysteine-lyase (deaminating), EC 4.4.1.13, 4.4.1.6, 4.4.1.8
   H2O + Cystathionine => Pyruvate + NH3 + Homocysteine  (cytosol)
   Genes: QQQ89989_1 or QQQ90389_1

5. Selenocystathionine L-homocysteine-lyase (deaminating), EC 4.4.1.13, 4.4.1.6, 4.4.1.8
   H2O + Selenocystathionine => Pyruvate + NH3 + Selenohomocysteine  (cytosol)
   Genes: QQQ89989_1 or QQQ90389_1

6. S-Alkyl-L-cysteine alkylthiol-lyase (deaminating), EC 4.4.1.13, 4.4.1.6, 4.4.1.8
   H+ + H2O + S-Alkyl-L-cysteine => Pyruvate + NH3 + Alkyl thiol  (cytosol)
   Genes: QQQ89989_1 or QQQ90389_1

7. RS-CH2-CH(NH3+)COO- thiol-lyase (deaminating), EC 4.4.1.13, 4.4.1.6, 4.4.1.8
   H+ + H2O + S-Aryl-L-cysteine => Pyruvate + NH3 + RSH  (cytosol)
   Genes: QQQ89989_1 or QQQ90389_1

8. L-cystathionine L-homocysteine-lyase (deaminating; pyruvate-forming), EC 4.4.1.13, 4.4.1.6, 4.4.1.8
   H2O + (2R)-2-azaniumyl-4-{[(2R)-2-azaniumyl-2-carboxylatoethyl]sulfanyl}butanoate => Pyruvate + NH3 + Homocysteine  (cytosol)
   Genes: QQQ89989_1 or QQQ90389_1

Subsystem: glutathione-mediated detoxification II